Oxidative Phosphorylation in an organism or community that the file does not name
Subsystem of GCF_022132425.1 (pascalaldo/bigg_models_data), a genome-scale metabolic model of an organism or community that the file does not name. It holds 8 reactions and 16 genes.
The model file names no subsystems; reactions are grouped by the subsystem or pathway that their identifiers have in BiGG, VMH, KEGG or MetaCyc, so a group may be only a fragment of its pathway.

reaction | equation | compartment | EC | gene rule | PMID
ATPS4rpp: ATP synthase (four protons for one ATP) (periplasm) | ADP [cytosol] + 4 H+ [periplasm] + Phosphate [cytosol] <=> ATP [cytosol] + H2O [cytosol] + 3 H+ [cytosol] | several | 3.6.3.14 | CLOINNGCF_022132425_03905 or (CLOINNGCF_022132425_03905 and CLOINNGCF_022132425_03910) | -
CA2abc: Calcium transport via ABC system | ATP [cytosol] + Calcium [extracellular space] + H2O [cytosol] => ADP [cytosol] + Calcium [cytosol] + H+ [cytosol] + Phosphate [cytosol] | several | 3.6.3.8 | CLOINNGCF_022132425_07535 or CLOINNGCF_022132425_19805 | -
QMO2: Quinol monooxygenase (Ubiquinol-8) | 2 O2 + Ubiquinol-8 => 2 H+ + 2 Superoxide anion + Ubiquinone-8 | cytosol | - | - | -
TRDR: Thioredoxin reductase (NADPH) | H+ + NADPH + Oxidized thioredoxin => NADP+ + Reduced thioredoxin | cytosol | 1.6.4.5, 1.8.1.9 | CLOINNGCF_022132425_00765 or CLOINNGCF_022132425_02335 or CLOINNGCF_022132425_05605 or CLOINNGCF_022132425_06865 or CLOINNGCF_022132425_06870 or CLOINNGCF_022132425_18505 or CLOINNGCF_022132425_18510 or CLOINNGCF_022132425_19665 | -
CYTBD2pp: Cytochrome oxidase bd (menaquinol-8: 2 protons) (periplasm) | 2 H+ [cytosol] + Menaquinol 8 [cytosol] + 0.5 O2 [cytosol] => H2O [cytosol] + 2 H+ [periplasm] + Menaquinone 8 [cytosol] | several | - | CLOINNGCF_022132425_04150 | -
NADPHQR3: NADPH Quinone Reductase (Menaquinone-8) | H+ + Menaquinone 8 + NADPH => Menaquinol 8 + NADP+ | cytosol | - | CLOINNGCF_022132425_09440 | -
NO3R2pp: Nitrate reductase (Menaquinol-8) (periplasm) | 2 H+ [cytosol] + Menaquinol 8 [cytosol] + Nitrate [cytosol] => H2O [cytosol] + 2 H+ [periplasm] + Menaquinone 8 [cytosol] + Nitrite [cytosol] | several | - | - | -
NTRIR2x: Nitrite Reductase (NADH) | 5 H+ + 3 NADH + Nitrite => 2 H2O + 3 NAD+ + Ammonium | cytosol | 1.7.1.15, 1.7.1.4 | CLOINNGCF_022132425_00180 or CLOINNGCF_022132425_01265 | -

Genes: CLOINNGCF_022132425_03905, CLOINNGCF_022132425_03910, CLOINNGCF_022132425_07535, CLOINNGCF_022132425_19805, CLOINNGCF_022132425_04150, CLOINNGCF_022132425_09440, CLOINNGCF_022132425_00180, CLOINNGCF_022132425_01265, CLOINNGCF_022132425_00765, CLOINNGCF_022132425_02335, CLOINNGCF_022132425_05605, CLOINNGCF_022132425_06865, CLOINNGCF_022132425_06870, CLOINNGCF_022132425_18505, CLOINNGCF_022132425_18510, CLOINNGCF_022132425_19665